Dialister_succinatiphilus (ChildrenGutMicrobialGEMs): Nicotinate and nicotinamide metabolism
Organism: Dialister succinatiphilus
9 reactions.

1. Nicotinate D-ribonucleoside:orthophosphate ribosyltransferase (rxn01647), EC 2.4.2.1
   Phosphate + Nicotinate D-ribonucleoside <=> Niacin + Ribose 1-phosphate  (cyrosol)

2. Nicotinate D-ribonucleotide:pyrophosphate phosphoribosyltransferase (rxn01265), EC 2.4.2.11
   PPi + Nicotinate ribonucleotide <=> H+ + Niacin + PRPP  (cyrosol)

3. Nicotinate-nucleotide:pyrophosphate phosphoribosyltransferase (rxn02402), EC 2.4.2.19
   2 H+ + PRPP + Quinolinate => PPi + CO2 + Nicotinate ribonucleotide  (cyrosol)
   Genes: unknown gene

4. ATP:nicotinamide-nucleotide adenylyltransferase (rxn02155), EC 2.7.7.1
   ATP + Nicotinate ribonucleotide => PPi + Deamido-NAD  (cyrosol)
   Genes: unknown gene

5. Deamino-NAD+:ammonia ligase (AMP-forming) (rxn00138), EC 6.3.1.5
   ATP + NH3 + Deamido-NAD => PPi + NAD + AMP  (cyrosol)

6. Deamido-NAD+:L-glutamine amido-ligase (AMP-forming) (rxn00190), EC 6.3.5.1
   H2O + ATP + L-Glutamine + Deamido-NAD => PPi + NAD + L-Glutamate + AMP  (cyrosol)

7. N-Ribosylnicotinamide:orthophosphate ribosyltransferase (rxn01646), EC 2.4.2.1
   Phosphate + N-Ribosylnicotinamide <=> Ribose 1-phosphate + Nicotinamide  (cyrosol)

8. Nicotinamide amidohydrolase (rxn00938), EC 3.5.1.19
   H2O + Nicotinamide => NH3 + Niacin  (cyrosol)

9. ATP:NAD+ 2'-phosphotransferase (rxn00077), EC 2.7.1.23
   NAD + ATP <=> ADP + NADP  (cyrosol)